Metabolic pathways - Serpula lacrymans (part 1 of 9)
KEGG pathway sla01100
Organism: Serpula lacrymans (Eukaryotes > Fungi > Basidiomycetes > Agaricomycetes)
Projected from a reference pathway through KEGG orthologs, so not all of it need apply to this organism.
Only part of this genome's gene assignments is listed here.
Class: Pathway map

## Fatty acid biosynthesis, elongation (module M00083, complete in this genome)
1) Acetyl-[acyl-carrier protein] + Malonyl-[acyl-carrier protein] <=> Acetoacetyl-[acp]. Acetyl-[acyl-carrier protein] + Malonyl-[acyl-carrier protein] <=> Acetoacetyl-[acp] + CO2 + Acyl-carrier protein (R04355, EC 2.3.1.86). Catalysed by fatty acid synthase subunit alpha, fungi type: SERLADRAFT_449191.
2) Acetoacetyl-[acp] <=> (3R)-3-Hydroxybutanoyl-[acyl-carrier protein]. (3R)-3-Hydroxybutanoyl-[acyl-carrier protein] + NADP+ <=> Acetoacetyl-[acp] + NADPH + H+ (R04533, EC 1.1.1.100, 2.3.1.86). Catalysed by 3-oxoacyl-[acyl-carrier protein] reductase: SERLADRAFT_479162; fatty acid synthase subunit alpha, fungi type: SERLADRAFT_449191.
3) (3R)-3-Hydroxybutanoyl-[acyl-carrier protein] <=> But-2-enoyl-[acyl-carrier protein]. Reaction R04428.
4) But-2-enoyl-[acyl-carrier protein] <=> Butyryl-[acp]. Butyryl-[acp] + NADP+ <=> But-2-enoyl-[acyl-carrier protein] + NADPH + H+ (R04430, EC 1.3.1.-). Catalysed by mitochondrial enoyl-[acyl-carrier protein] reductase / trans-2-enoyl-CoA reductase: SERLADRAFT_472718.
5) Butyryl-[acp] + Malonyl-[acyl-carrier protein] <=> 3-Oxohexanoyl-[acp]. Butyryl-[acp] + Malonyl-[acyl-carrier protein] <=> 3-Oxohexanoyl-[acp] + CO2 + Acyl-carrier protein (R04952, EC 2.3.1.86). Catalysed by fatty acid synthase subunit alpha, fungi type: SERLADRAFT_449191.
6) 3-Oxohexanoyl-[acp] <=> (3R)-3-Hydroxyhexanoyl-[acyl-carrier protein]. (3R)-3-Hydroxyhexanoyl-[acyl-carrier protein] + NADP+ <=> 3-Oxohexanoyl-[acp] + NADPH + H+ (R04953, EC 1.1.1.100, 2.3.1.86). Catalysed by 3-oxoacyl-[acyl-carrier protein] reductase: SERLADRAFT_479162; fatty acid synthase subunit alpha, fungi type: SERLADRAFT_449191.
7) (3R)-3-Hydroxyhexanoyl-[acyl-carrier protein] <=> trans-Hex-2-enoyl-[acp]. Reaction R04954.
8) trans-Hex-2-enoyl-[acp] <=> Hexanoyl-[acp]. Hexanoyl-[acp] + NADP+ <=> trans-Hex-2-enoyl-[acp] + NADPH + H+ (R04956, EC 1.3.1.-). Catalysed by mitochondrial enoyl-[acyl-carrier protein] reductase / trans-2-enoyl-CoA reductase: SERLADRAFT_472718.
9) Hexanoyl-[acp] + Malonyl-[acyl-carrier protein] <=> 3-Oxooctanoyl-[acp]. Hexanoyl-[acp] + Malonyl-[acyl-carrier protein] <=> 3-Oxooctanoyl-[acp] + CO2 + Acyl-carrier protein (R04957, EC 2.3.1.86). Catalysed by fatty acid synthase subunit alpha, fungi type: SERLADRAFT_449191.
10) 3-Oxooctanoyl-[acp] <=> (3R)-3-Hydroxyoctanoyl-[acyl-carrier protein]. (3R)-3-Hydroxyoctanoyl-[acyl-carrier protein] + NADP+ <=> 3-Oxooctanoyl-[acp] + NADPH + H+ (R04536, EC 1.1.1.100, 2.3.1.86). Catalysed by 3-oxoacyl-[acyl-carrier protein] reductase: SERLADRAFT_479162; fatty acid synthase subunit alpha, fungi type: SERLADRAFT_449191.
11) (3R)-3-Hydroxyoctanoyl-[acyl-carrier protein] <=> trans-Oct-2-enoyl-[acp]. Reaction R04537.
12) trans-Oct-2-enoyl-[acp] <=> Octanoyl-[acp]. Octanoyl-[acp] + NADP+ <=> trans-Oct-2-enoyl-[acp] + NADPH + H+ (R04959, EC 1.3.1.-). Catalysed by mitochondrial enoyl-[acyl-carrier protein] reductase / trans-2-enoyl-CoA reductase: SERLADRAFT_472718.
13) Octanoyl-[acp] + Malonyl-[acyl-carrier protein] <=> 3-Oxodecanoyl-[acp]. Octanoyl-[acp] + Malonyl-[acyl-carrier protein] <=> 3-Oxodecanoyl-[acp] + CO2 + Acyl-carrier protein (R04960, EC 2.3.1.86). Catalysed by fatty acid synthase subunit alpha, fungi type: SERLADRAFT_449191.
14) 3-Oxodecanoyl-[acp] <=> (3R)-3-Hydroxydecanoyl-[acyl-carrier protein]. (3R)-3-Hydroxydecanoyl-[acyl-carrier protein] + NADP+ <=> 3-Oxodecanoyl-[acp] + NADPH (R04534, EC 1.1.1.100, 2.3.1.86). Catalysed by 3-oxoacyl-[acyl-carrier protein] reductase: SERLADRAFT_479162; fatty acid synthase subunit alpha, fungi type: SERLADRAFT_449191.
15) (3R)-3-Hydroxydecanoyl-[acyl-carrier protein] <=> trans-Dec-2-enoyl-[acp]. Reaction R04535.
16) trans-Dec-2-enoyl-[acp] <=> Decanoyl-[acp]. Decanoyl-[acp] + NADP+ <=> trans-Dec-2-enoyl-[acp] + NADPH + H+ (R04962, EC 1.3.1.-). Catalysed by mitochondrial enoyl-[acyl-carrier protein] reductase / trans-2-enoyl-CoA reductase: SERLADRAFT_472718.
17) Decanoyl-[acp] + Malonyl-[acyl-carrier protein] <=> 3-Oxododecanoyl-[acp]. Decanoyl-[acp] + Malonyl-[acyl-carrier protein] <=> 3-Oxododecanoyl-[acp] + CO2 + Acyl-carrier protein (R04963, EC 2.3.1.86). Catalysed by fatty acid synthase subunit alpha, fungi type: SERLADRAFT_449191.
18) 3-Oxododecanoyl-[acp] <=> (3R)-3-Hydroxydodecanoyl-[acyl-carrier protein]. (3R)-3-Hydroxydodecanoyl-[acyl-carrier protein] + NADP+ <=> 3-Oxododecanoyl-[acp] + NADPH + H+ (R04964, EC 1.1.1.100, 2.3.1.86). Catalysed by 3-oxoacyl-[acyl-carrier protein] reductase: SERLADRAFT_479162; fatty acid synthase subunit alpha, fungi type: SERLADRAFT_449191.
19) (3R)-3-Hydroxydodecanoyl-[acyl-carrier protein] <=> trans-Dodec-2-enoyl-[acp]. Reaction R04965.
20) trans-Dodec-2-enoyl-[acp] <=> Dodecanoyl-[acyl-carrier protein]. Dodecanoyl-[acyl-carrier protein] + NADP+ <=> trans-Dodec-2-enoyl-[acp] + NADPH + H+ (R04725, EC 1.3.1.-). Catalysed by mitochondrial enoyl-[acyl-carrier protein] reductase / trans-2-enoyl-CoA reductase: SERLADRAFT_472718.
21) Dodecanoyl-[acyl-carrier protein] + Malonyl-[acyl-carrier protein] <=> 3-Oxotetradecanoyl-[acp]. Dodecanoyl-[acyl-carrier protein] + Malonyl-[acyl-carrier protein] <=> 3-Oxotetradecanoyl-[acp] + CO2 + Acyl-carrier protein (R04726, EC 2.3.1.86). Catalysed by fatty acid synthase subunit alpha, fungi type: SERLADRAFT_449191.
22) 3-Oxotetradecanoyl-[acp] <=> (3R)-3-Hydroxytetradecanoyl-[acyl-carrier protein]. (3R)-3-Hydroxytetradecanoyl-[acyl-carrier protein] + NADP+ <=> 3-Oxotetradecanoyl-[acp] + NADPH + H+ (R04566, EC 1.1.1.100, 2.3.1.86). Catalysed by 3-oxoacyl-[acyl-carrier protein] reductase: SERLADRAFT_479162; fatty acid synthase subunit alpha, fungi type: SERLADRAFT_449191.
23) (3R)-3-Hydroxytetradecanoyl-[acyl-carrier protein] <=> trans-Tetradec-2-enoyl-[acp]. Reaction R04568.
24) trans-Tetradec-2-enoyl-[acp] <=> Tetradecanoyl-[acp]. Tetradecanoyl-[acp] + NADP+ <=> trans-Tetradec-2-enoyl-[acp] + NADPH + H+ (R04967, EC 1.3.1.-). Catalysed by mitochondrial enoyl-[acyl-carrier protein] reductase / trans-2-enoyl-CoA reductase: SERLADRAFT_472718.
25) Tetradecanoyl-[acp] + Malonyl-[acyl-carrier protein] <=> 3-Oxohexadecanoyl-[acp]. Tetradecanoyl-[acp] + Malonyl-[acyl-carrier protein] <=> 3-Oxohexadecanoyl-[acp] + CO2 + Acyl-carrier protein (R04968, EC 2.3.1.86). Catalysed by fatty acid synthase subunit alpha, fungi type: SERLADRAFT_449191.
26) 3-Oxohexadecanoyl-[acp] <=> (3R)-3-Hydroxypalmitoyl-[acyl-carrier protein]. (3R)-3-Hydroxypalmitoyl-[acyl-carrier protein] + NADP+ <=> 3-Oxohexadecanoyl-[acp] + NADPH + H+ (R04543, EC 1.1.1.100, 2.3.1.86). Catalysed by 3-oxoacyl-[acyl-carrier protein] reductase: SERLADRAFT_479162; fatty acid synthase subunit alpha, fungi type: SERLADRAFT_449191.
27) (3R)-3-Hydroxypalmitoyl-[acyl-carrier protein] <=> trans-Hexadec-2-enoyl-[acp]. Reaction R04544.
28) trans-Hexadec-2-enoyl-[acp] <=> Hexadecanoyl-[acp]. Hexadecanoyl-[acp] + NADP+ <=> trans-Hexadec-2-enoyl-[acp] + NADPH + H+ (R04970, EC 1.3.1.-). Catalysed by mitochondrial enoyl-[acyl-carrier protein] reductase / trans-2-enoyl-CoA reductase: SERLADRAFT_472718.

## Ergocalciferol biosynthesis, FPP => ergosterol/ergocalciferol (module M00102, complete in this genome)
1) trans,trans-Farnesyl diphosphate <=> Presqualene diphosphate. 2 trans,trans-Farnesyl diphosphate <=> Diphosphate + Presqualene diphosphate (R00702, EC 2.5.1.21). Catalysed by farnesyl-diphosphate farnesyltransferase: SERLADRAFT_341452.
2) Presqualene diphosphate <=> Squalene. Presqualene diphosphate + NADPH + H+ <=> Diphosphate + Squalene + NADP+ (R02872, EC 2.5.1.21). Catalysed by farnesyl-diphosphate farnesyltransferase: SERLADRAFT_341452.
3) Squalene <=> (S)-2,3-Epoxysqualene. Squalene + Oxygen + [Reduced NADPH---hemoprotein reductase] <=> (S)-2,3-Epoxysqualene + [Oxidized NADPH---hemoprotein reductase] + H2O (R02874, EC 1.14.14.17). Catalysed by squalene monooxygenase: SERLADRAFT_356400.
4) (S)-2,3-Epoxysqualene <=> Lanosterol (R03199, EC 5.4.99.7). Catalysed by lanosterol synthase: SERLADRAFT_451021.
5) Lanosterol <=> 4,4-Dimethyl-5alpha-cholesta-8,14,24-trien-3beta-ol. Lanosterol + 3 [Reduced NADPH---hemoprotein reductase] + 3 Oxygen <=> 4,4-Dimethyl-5alpha-cholesta-8,14,24-trien-3beta-ol + Formate + 3 [Oxidized NADPH---hemoprotein reductase] + 4 H2O (R05640, EC 1.14.14.154). Catalysed by sterol 14alpha-demethylase: SERLADRAFT_449218.
6) 4,4-Dimethyl-5alpha-cholesta-8,14,24-trien-3beta-ol <=> 14-Demethyllanosterol. 14-Demethyllanosterol + NADP+ <=> 4,4-Dimethyl-5alpha-cholesta-8,14,24-trien-3beta-ol + NADPH + H+ (R05639, EC 1.3.1.70). Catalysed by Delta14-sterol reductase: SERLADRAFT_477485.
7) 14-Demethyllanosterol <=> 4alpha-Methylzymosterol-4-carboxylate. 14-Demethyllanosterol + 6 Ferrocytochrome b5 + 3 Oxygen + 6 H+ <=> 4alpha-Methylzymosterol-4-carboxylate + 6 Ferricytochrome b5 + 4 H2O (R07509, EC 1.14.18.9). Catalysed by methylsterol monooxygenase: SERLADRAFT_450707.
8) 4alpha-Methylzymosterol-4-carboxylate <=> 3-Keto-4-methylzymosterol. 4alpha-Methylzymosterol-4-carboxylate + NADP+ <=> 3-Keto-4-methylzymosterol + NADPH + H+ + CO2 (R07494, EC 1.1.1.170). Catalysed by sterol-4alpha-carboxylate 3-dehydrogenase (decarboxylating): SERLADRAFT_363075, SERLADRAFT_469613.
9) 3-Keto-4-methylzymosterol <=> 4alpha-Methylzymosterol. 3-Keto-4-methylzymosterol + NADPH + H+ <=> 4alpha-Methylzymosterol + NADP+ (R07495, EC 1.1.1.270). Catalysed by 3-keto steroid reductase: SERLADRAFT_333162.
10) 4alpha-Methylzymosterol <=> 4alpha-Carboxy-5alpha-cholesta-8,24-dien-3beta-ol. 4alpha-Methylzymosterol + 6 Ferrocytochrome b5 + 3 Oxygen + 6 H+ <=> 4alpha-Carboxy-5alpha-cholesta-8,24-dien-3beta-ol + 6 Ferricytochrome b5 + 4 H2O (R12403, EC 1.14.18.9). Catalysed by methylsterol monooxygenase: SERLADRAFT_450707.
11) 4alpha-Carboxy-5alpha-cholesta-8,24-dien-3beta-ol <=> Zymosterone. 4alpha-Carboxy-5alpha-cholesta-8,24-dien-3beta-ol + NADP+ <=> Zymosterone + NADPH + H+ + CO2 (R12404, EC 1.1.1.170). Catalysed by sterol-4alpha-carboxylate 3-dehydrogenase (decarboxylating): SERLADRAFT_363075, SERLADRAFT_469613.
12) Zymosterone <=> Zymosterol. Zymosterone + NADPH + H+ <=> Zymosterol + NADP+ (R12405, EC 1.1.1.270). Catalysed by 3-keto steroid reductase: SERLADRAFT_333162.
13) Zymosterol <=> Fecosterol. S-Adenosyl-L-methionine + Zymosterol <=> S-Adenosyl-L-homocysteine + Fecosterol (R04427, EC 2.1.1.41). Catalysed by sterol 24-C-methyltransferase: SERLADRAFT_457598.
14) Fecosterol <=> Episterol (R07497). Catalysed by C-8 sterol isomerase: SERLADRAFT_458120.
15) Episterol <=> 5-Dehydroepisterol. Episterol + 2 Ferrocytochrome b5 + Oxygen + 2 H+ <=> 5-Dehydroepisterol + 2 Ferricytochrome b5 + 2 H2O (R07491, EC 1.14.19.20). Catalysed by Delta7-sterol 5-desaturase: SERLADRAFT_348962.
16) 5-Dehydroepisterol <=> Ergosta-5,7,22,24(28)-tetraen-3beta-ol. 5-Dehydroepisterol + NADPH + H+ + Oxygen <=> Ergosta-5,7,22,24(28)-tetraen-3beta-ol + NADP+ + 2 H2O (R07506, EC 1.14.19.41). Catalysed by sterol 22-desaturase: SERLADRAFT_459032.
17) Ergosta-5,7,22,24(28)-tetraen-3beta-ol <=> Ergosterol. Ergosterol + NADP+ <=> Ergosta-5,7,22,24(28)-tetraen-3beta-ol + NADPH + H+ (R05641, EC 1.3.1.71). Catalysed by Delta24(24(1))-sterol reductase: SERLADRAFT_416883.
18) Ergosterol <=> Vitamin D2. Ergosterol + hn <=> Vitamin D2 (R03677). Non-enzymatic.

## Citrate cycle (TCA cycle, Krebs cycle) (module M00009, complete in this genome)
1) Acetyl-CoA + Oxaloacetate <=> Citrate. Citrate + CoA <=> Acetyl-CoA + H2O + Oxaloacetate (R00351, EC 2.3.3.1). Catalysed by citrate synthase: SERLADRAFT_349143, SERLADRAFT_468153, SERLADRAFT_475455.
2) Citrate <=> Isocitrate. Citrate <=> cis-Aconitate + H2O (R01325, EC 4.2.1.3). Catalysed by aconitate hydratase: SERLADRAFT_477698. Then: Isocitrate <=> cis-Aconitate + H2O (R01900, EC 4.2.1.3). Catalysed by aconitate hydratase: SERLADRAFT_477698. Alternatively: Citrate <=> Isocitrate (R01324, EC 4.2.1.3). Catalysed by aconitate hydratase: SERLADRAFT_477698.
3) Isocitrate <=> 2-Oxoglutarate. Isocitrate + NADP+ <=> Oxalosuccinate + NADPH + H+ (R01899, EC 1.1.1.42). Catalysed by isocitrate dehydrogenase: SERLADRAFT_436697. Then: Oxalosuccinate <=> 2-Oxoglutarate + CO2 (R00268, EC 1.1.1.42). Catalysed by isocitrate dehydrogenase: SERLADRAFT_436697. Alternatively: Isocitrate + NADP+ <=> 2-Oxoglutarate + CO2 + NADPH + H+ (R00267, EC 1.1.1.42). Catalysed by isocitrate dehydrogenase: SERLADRAFT_436697. Alternatively: Isocitrate + NAD+ <=> 2-Oxoglutarate + CO2 + NADH + H+ (R00709, EC 1.1.1.41). Catalysed by isocitrate dehydrogenase (NAD+): SERLADRAFT_461071, SERLADRAFT_461167.
4) 2-Oxoglutarate + Enzyme N6-(lipoyl)lysine => [Dihydrolipoyllysine-residue succinyltransferase] S-succinyldihydrolipoyllysine. 2-Oxoglutarate + Thiamin diphosphate <=> 3-Carboxy-1-hydroxypropyl-ThPP + CO2 (R00621, EC 1.2.4.2). Catalysed by 2-oxoglutarate dehydrogenase E1 component: SERLADRAFT_408978. Then: 3-Carboxy-1-hydroxypropyl-ThPP + Enzyme N6-(lipoyl)lysine <=> [Dihydrolipoyllysine-residue succinyltransferase] S-succinyldihydrolipoyllysine + Thiamin diphosphate (R03316, EC 1.2.4.2). Catalysed by 2-oxoglutarate dehydrogenase E1 component: SERLADRAFT_408978. Alternatively: 2-Oxoglutarate + Enzyme N6-(lipoyl)lysine <=> [Dihydrolipoyllysine-residue succinyltransferase] S-succinyldihydrolipoyllysine + CO2 (R01700, EC 1.2.4.2). Catalysed by 2-oxoglutarate dehydrogenase E1 component: SERLADRAFT_408978.
5) [Dihydrolipoyllysine-residue succinyltransferase] S-succinyldihydrolipoyllysine => Succinyl-CoA + Enzyme N6-(dihydrolipoyl)lysine. Succinyl-CoA + Enzyme N6-(dihydrolipoyl)lysine <=> CoA + [Dihydrolipoyllysine-residue succinyltransferase] S-succinyldihydrolipoyllysine (R02570, EC 2.3.1.61). Catalysed by 2-oxoglutarate dehydrogenase E2 component (dihydrolipoamide succinyltransferase): SERLADRAFT_458150.
6) Enzyme N6-(dihydrolipoyl)lysine <=> Enzyme N6-(lipoyl)lysine. Enzyme N6-(dihydrolipoyl)lysine + NAD+ <=> Enzyme N6-(lipoyl)lysine + NADH + H+ (R07618, EC 1.8.1.4). Catalysed by dihydrolipoyl dehydrogenase: SERLADRAFT_478491.
7) Succinyl-CoA <=> Succinate. GTP + Succinate + CoA <=> GDP + Orthophosphate + Succinyl-CoA (R00432, EC 6.2.1.4). Catalysed by succinyl-CoA synthetase alpha subunit: SERLADRAFT_455388; succinyl-CoA synthetase beta subunit: SERLADRAFT_454874. Alternatively: ITP + Succinate + CoA <=> IDP + Orthophosphate + Succinyl-CoA (R00727, EC 6.2.1.4). Catalysed by succinyl-CoA synthetase alpha subunit: SERLADRAFT_455388; succinyl-CoA synthetase beta subunit: SERLADRAFT_454874.
8) Succinate <=> Fumarate. Quinone + Succinate <=> Hydroquinone + Fumarate (R02164, EC 1.3.5.1). Catalysed by succinate dehydrogenase (ubiquinone) flavoprotein subunit: SDH1 (SERLADRAFT_475471); succinate dehydrogenase (ubiquinone) iron-sulfur subunit: SDH2 (SERLADRAFT_478574); succinate dehydrogenase (ubiquinone) cytochrome b560 subunit: SDH3 (SERLADRAFT_370178); succinate dehydrogenase (ubiquinone) membrane anchor subunit: SDH4 (SERLADRAFT_471409).
9) Fumarate <=> (S)-Malate. (S)-Malate <=> Fumarate + H2O (R01082, EC 4.2.1.2). Catalysed by fumarate hydratase, class II: SERLADRAFT_469035.
10) (S)-Malate <=> Oxaloacetate. (S)-Malate + NAD+ <=> Oxaloacetate + NADH + H+ (R00342, EC 1.1.1.37). Catalysed by malate dehydrogenase: SERLADRAFT_364386, SERLADRAFT_477934.

## Valine/isoleucine biosynthesis, pyruvate => valine / 2-oxobutanoate => isoleucine (module M00019, complete in this genome)
1) Pyruvate <=> (S)-2-Acetolactate. (S)-2-Acetolactate + CO2 <=> 2 Pyruvate (R00226, EC 2.2.1.6). Catalysed by acetolactate synthase I/II/III large subunit: SERLADRAFT_476099; acetolactate synthase I/III small subunit: SERLADRAFT_355665.
2) (S)-2-Acetolactate <=> 3-Hydroxy-3-methyl-2-oxobutanoic acid (R05071, EC 1.1.1.86). Catalysed by ketol-acid reductoisomerase: SERLADRAFT_415665.
3) 3-Hydroxy-3-methyl-2-oxobutanoic acid => (R)-2,3-Dihydroxy-3-methylbutanoate. (R)-2,3-Dihydroxy-3-methylbutanoate + NADP+ <=> 3-Hydroxy-3-methyl-2-oxobutanoic acid + NADPH + H+ (R04440, EC 1.1.1.86). Catalysed by ketol-acid reductoisomerase: SERLADRAFT_415665.
Alternative to steps 2-3: (S)-2-Acetolactate => (R)-2,3-Dihydroxy-3-methylbutanoate. (R)-2,3-Dihydroxy-3-methylbutanoate + NADP+ <=> (S)-2-Acetolactate + NADPH + H+ (R04439, EC 1.1.1.86). Catalysed by ketol-acid reductoisomerase: SERLADRAFT_415665.
4) (R)-2,3-Dihydroxy-3-methylbutanoate <=> 3-Methyl-2-oxobutanoic acid. (R)-2,3-Dihydroxy-3-methylbutanoate <=> 3-Methyl-2-oxobutanoic acid + H2O (R04441, EC 4.2.1.9). Catalysed by dihydroxy-acid dehydratase: SERLADRAFT_466211, SERLADRAFT_470147.
5) 3-Methyl-2-oxobutanoic acid <=> L-Valine. L-Valine + 2-Oxoglutarate <=> 3-Methyl-2-oxobutanoic acid + L-Glutamate (R01214, EC 2.6.1.42). Catalysed by branched-chain amino acid aminotransferase: SERLADRAFT_402126, SERLADRAFT_458100.
6) New starting compound: 2-Oxobutanoate <=> (S)-2-Aceto-2-hydroxybutanoate. Pyruvate + 2-Oxobutanoate <=> (S)-2-Aceto-2-hydroxybutanoate + CO2 (R08648, EC 2.2.1.6). Catalysed by acetolactate synthase I/II/III large subunit: SERLADRAFT_476099; acetolactate synthase I/III small subunit: SERLADRAFT_355665.
7) (S)-2-Aceto-2-hydroxybutanoate <=> (R)-3-Hydroxy-3-methyl-2-oxopentanoate (R05069, EC 1.1.1.86). Catalysed by ketol-acid reductoisomerase: SERLADRAFT_415665.
8) (R)-3-Hydroxy-3-methyl-2-oxopentanoate => (R)-2,3-Dihydroxy-3-methylpentanoate. (R)-2,3-Dihydroxy-3-methylpentanoate + NADP+ <=> (R)-3-Hydroxy-3-methyl-2-oxopentanoate + NADPH + H+ (R05068, EC 1.1.1.86). Catalysed by ketol-acid reductoisomerase: SERLADRAFT_415665.
9) (R)-2,3-Dihydroxy-3-methylpentanoate <=> (S)-3-Methyl-2-oxopentanoic acid. (R)-2,3-Dihydroxy-3-methylpentanoate <=> (S)-3-Methyl-2-oxopentanoic acid + H2O (R05070, EC 4.2.1.9). Catalysed by dihydroxy-acid dehydratase: SERLADRAFT_466211, SERLADRAFT_470147.
10) (S)-3-Methyl-2-oxopentanoic acid <=> L-Isoleucine. L-Isoleucine + 2-Oxoglutarate <=> (S)-3-Methyl-2-oxopentanoic acid + L-Glutamate (R02199, EC 2.6.1.42). Catalysed by branched-chain amino acid aminotransferase: SERLADRAFT_402126, SERLADRAFT_458100.

## Lysine biosynthesis, AAA pathway, 2-oxoglutarate => 2-aminoadipate => lysine (module M00030, complete in this genome)
1) 2-Oxoglutarate + Acetyl-CoA <=> (R)-2-Hydroxybutane-1,2,4-tricarboxylate. Acetyl-CoA + H2O + 2-Oxoglutarate <=> (R)-2-Hydroxybutane-1,2,4-tricarboxylate + CoA (R00271, EC 2.3.3.14). Catalysed by homocitrate synthase: SERLADRAFT_468311.
2) (R)-2-Hydroxybutane-1,2,4-tricarboxylate <=> (Z)-But-1-ene-1,2,4-tricarboxylate. (R)-2-Hydroxybutane-1,2,4-tricarboxylate <=> (Z)-But-1-ene-1,2,4-tricarboxylate + H2O (R03444, EC 4.2.1.-). Catalysed by homoaconitase: SERLADRAFT_357088.
3) (Z)-But-1-ene-1,2,4-tricarboxylate <=> Homoisocitrate. Homoisocitrate <=> (Z)-But-1-ene-1,2,4-tricarboxylate + H2O (R04371, EC 4.2.1.36). Catalysed by homoaconitate hydratase: SERLADRAFT_468242.
4) Homoisocitrate <=> 2-Oxoadipate. Homoisocitrate + NAD+ <=> 2-Oxoadipate + CO2 + NADH + H+ (R01934, EC 1.1.1.87). Catalysed by homoisocitrate dehydrogenase: SERLADRAFT_460541.
5) 2-Oxoadipate <=> L-2-Aminoadipate. L-2-Aminoadipate + 2-Oxoglutarate <=> 2-Oxoadipate + L-Glutamate (R01939, EC 2.6.1.39). Catalysed by aromatic amino acid aminotransferase I / 2-aminoadipate transaminase: amt1 (SERLADRAFT_356993), SERLADRAFT_414134, SERLADRAFT_475830.
6) L-2-Aminoadipate <=> L-2-Aminoadipate adenylate. L-2-Aminoadipate + ATP <=> L-2-Aminoadipate adenylate + Diphosphate (R03098, EC 1.2.1.95). Catalysed by L-2-aminoadipate reductase: SERLADRAFT_359475.
7) L-2-Aminoadipate adenylate <=> alpha-Aminoadipoyl-S-acyl enzyme. L-2-Aminoadipate adenylate + Holo-Lys2 <=> alpha-Aminoadipoyl-S-acyl enzyme + AMP (R04863, EC 1.2.1.95). Catalysed by L-2-aminoadipate reductase: SERLADRAFT_359475.
8) alpha-Aminoadipoyl-S-acyl enzyme <=> L-2-Aminoadipate 6-semialdehyde. alpha-Aminoadipoyl-S-acyl enzyme + NADPH + H+ <=> L-2-Aminoadipate 6-semialdehyde + Holo-Lys2 + NADP+ (R04390, EC 1.2.1.95). Catalysed by L-2-aminoadipate reductase: SERLADRAFT_359475.
9) L-2-Aminoadipate 6-semialdehyde <=> N6-(L-1,3-Dicarboxypropyl)-L-lysine. N6-(L-1,3-Dicarboxypropyl)-L-lysine + NADP+ + H2O <=> L-Glutamate + L-2-Aminoadipate 6-semialdehyde + NADPH + H+ (R02315, EC 1.5.1.10). Catalysed by spermidine synthase / saccharopine dehydrogenase (NADP+, L-glutamate-forming): SERLADRAFT_362472.
10) N6-(L-1,3-Dicarboxypropyl)-L-lysine <=> L-Lysine. N6-(L-1,3-Dicarboxypropyl)-L-lysine + NAD+ + H2O <=> L-Lysine + 2-Oxoglutarate + NADH + H+ (R00715, EC 1.5.1.7). Catalysed by saccharopine dehydrogenase (NAD+, L-lysine forming): SERLADRAFT_480237.

## De novo purine biosynthesis, PRPP + glutamine => IMP (module M00048, complete in this genome)
1) 5-Phospho-alpha-D-ribose 1-diphosphate + L-Glutamine <=> 5-Phosphoribosylamine. 5-Phosphoribosylamine + Diphosphate + L-Glutamate <=> L-Glutamine + 5-Phospho-alpha-D-ribose 1-diphosphate + H2O (R01072, EC 2.4.2.14). Catalysed by amidophosphoribosyltransferase: SERLADRAFT_372865.
2) 5-Phosphoribosylamine <=> 5'-Phosphoribosylglycinamide. ATP + 5-Phosphoribosylamine + Glycine <=> ADP + Orthophosphate + 5'-Phosphoribosylglycinamide (R04144, EC 6.3.4.13). Catalysed by phosphoribosylamine--glycine ligase / phosphoribosylformylglycinamidine cyclo-ligase: SERLADRAFT_359758.
3) 5'-Phosphoribosylglycinamide <=> 5'-Phosphoribosyl-N-formylglycinamide. 10-Formyltetrahydrofolate + 5'-Phosphoribosylglycinamide <=> Tetrahydrofolate + 5'-Phosphoribosyl-N-formylglycinamide (R04325, EC 2.1.2.2). Catalysed by phosphoribosylglycinamide formyltransferase: SERLADRAFT_417633.
4) 5'-Phosphoribosyl-N-formylglycinamide <=> 2-(Formamido)-N1-(5'-phosphoribosyl)acetamidine. ATP + 5'-Phosphoribosyl-N-formylglycinamide + L-Glutamine + H2O <=> ADP + Orthophosphate + 2-(Formamido)-N1-(5'-phosphoribosyl)acetamidine + L-Glutamate (R04463, EC 6.3.5.3). Catalysed by phosphoribosylformylglycinamidine synthase: SERLADRAFT_361352.
5) 2-(Formamido)-N1-(5'-phosphoribosyl)acetamidine <=> Aminoimidazole ribotide. ATP + 2-(Formamido)-N1-(5'-phosphoribosyl)acetamidine <=> ADP + Orthophosphate + Aminoimidazole ribotide (R04208, EC 6.3.3.1). Catalysed by phosphoribosylamine--glycine ligase / phosphoribosylformylglycinamidine cyclo-ligase: SERLADRAFT_359758.
6) Aminoimidazole ribotide <=> 5-Carboxyamino-1-(5-phospho-D-ribosyl)imidazole. Reaction R07404.
7) 5-Carboxyamino-1-(5-phospho-D-ribosyl)imidazole <=> 1-(5-Phospho-D-ribosyl)-5-amino-4-imidazolecarboxylate. Reaction R07405.
Alternative to steps 6-7: Aminoimidazole ribotide <=> 1-(5-Phospho-D-ribosyl)-5-amino-4-imidazolecarboxylate. 1-(5-Phospho-D-ribosyl)-5-amino-4-imidazolecarboxylate <=> Aminoimidazole ribotide + CO2 (R04209, EC 4.1.1.21). Catalysed by phosphoribosylaminoimidazole carboxylase: SERLADRAFT_454448.
8) 1-(5-Phospho-D-ribosyl)-5-amino-4-imidazolecarboxylate <=> 1-(5'-Phosphoribosyl)-5-amino-4-(N-succinocarboxamide)-imidazole. ATP + 1-(5-Phospho-D-ribosyl)-5-amino-4-imidazolecarboxylate + L-Aspartate <=> ADP + Orthophosphate + 1-(5'-Phosphoribosyl)-5-amino-4-(N-succinocarboxamide)-imidazole (R04591, EC 6.3.2.6). Catalysed by phosphoribosylaminoimidazole-succinocarboxamide synthase: SERLADRAFT_353724.
9) 1-(5'-Phosphoribosyl)-5-amino-4-(N-succinocarboxamide)-imidazole <=> 1-(5'-Phosphoribosyl)-5-amino-4-imidazolecarboxamide. 1-(5'-Phosphoribosyl)-5-amino-4-(N-succinocarboxamide)-imidazole <=> Fumarate + 1-(5'-Phosphoribosyl)-5-amino-4-imidazolecarboxamide (R04559, EC 4.3.2.2). Catalysed by adenylosuccinate lyase: SERLADRAFT_459311.
10) 1-(5'-Phosphoribosyl)-5-amino-4-imidazolecarboxamide <=> 1-(5'-Phosphoribosyl)-5-formamido-4-imidazolecarboxamide. 10-Formyltetrahydrofolate + 1-(5'-Phosphoribosyl)-5-amino-4-imidazolecarboxamide <=> Tetrahydrofolate + 1-(5'-Phosphoribosyl)-5-formamido-4-imidazolecarboxamide (R04560, EC 2.1.2.3). Catalysed by phosphoribosylaminoimidazolecarboxamide formyltransferase / IMP cyclohydrolase: SERLADRAFT_417807.
11) 1-(5'-Phosphoribosyl)-5-formamido-4-imidazolecarboxamide <=> IMP. IMP + H2O <=> 1-(5'-Phosphoribosyl)-5-formamido-4-imidazolecarboxamide (R01127, EC 3.5.4.10). Catalysed by phosphoribosylaminoimidazolecarboxamide formyltransferase / IMP cyclohydrolase: SERLADRAFT_417807.

## Glycolysis (Embden-Meyerhof pathway), glucose => pyruvate (module M00001, complete in this genome)
1) alpha-D-Glucose <=> alpha-D-Glucose 6-phosphate. ATP + alpha-D-Glucose <=> ADP + alpha-D-Glucose 6-phosphate (R01786, EC 2.7.1.1). Catalysed by hexokinase: SERLADRAFT_434990, SERLADRAFT_464226.
2) alpha-D-Glucose 6-phosphate <=> D-Fructose 6-phosphate (R13199, EC 5.3.1.9). Catalysed by glucose-6-phosphate isomerase: SERLADRAFT_377243.
3) D-Fructose 6-phosphate <=> D-Fructose 1,6-bisphosphate. ATP + D-Fructose 6-phosphate <=> ADP + D-Fructose 1,6-bisphosphate (R00756, EC 2.7.1.11). Catalysed by 6-phosphofructokinase 1: SERLADRAFT_361445.
4) D-Fructose 1,6-bisphosphate <=> Glycerone phosphate + D-Glyceraldehyde 3-phosphate (R01068, EC 4.1.2.13). Catalysed by fructose-bisphosphate aldolase, class I: SERLADRAFT_439223; fructose-bisphosphate aldolase, class II: SERLADRAFT_381350, SERLADRAFT_454436, SERLADRAFT_459706.
5) Glycerone phosphate <=> D-Glyceraldehyde 3-phosphate. D-Glyceraldehyde 3-phosphate <=> Glycerone phosphate (R01015, EC 5.3.1.1). Catalysed by triosephosphate isomerase (TIM): SERLADRAFT_478706.
6) D-Glyceraldehyde 3-phosphate <=> 3-Phospho-D-glyceroyl phosphate. D-Glyceraldehyde 3-phosphate + Orthophosphate + NAD+ <=> 3-Phospho-D-glyceroyl phosphate + NADH + H+ (R01061, EC 1.2.1.12). Catalysed by glyceraldehyde 3-phosphate dehydrogenase (phosphorylating): SERLADRAFT_477980.
7) 3-Phospho-D-glyceroyl phosphate <=> 3-Phospho-D-glycerate. ATP + 3-Phospho-D-glycerate <=> ADP + 3-Phospho-D-glyceroyl phosphate (R01512, EC 2.7.2.3). Catalysed by phosphoglycerate kinase: SERLADRAFT_474052.
8) 3-Phospho-D-glycerate <=> 2-Phospho-D-glycerate. 2-Phospho-D-glycerate <=> 3-Phospho-D-glycerate (R01518, EC 5.4.2.12). Catalysed by 2,3-bisphosphoglycerate-independent phosphoglycerate mutase: SERLADRAFT_374653.
9) 2-Phospho-D-glycerate <=> Phosphoenolpyruvate. 2-Phospho-D-glycerate <=> Phosphoenolpyruvate + H2O (R00658, EC 4.2.1.11). Catalysed by enolase 1/2/3: eno2 (SERLADRAFT_480063).
10) Phosphoenolpyruvate <=> Pyruvate. ATP + Pyruvate <=> ADP + Phosphoenolpyruvate (R00200, EC 2.7.1.40). Catalysed by pyruvate kinase: SERLADRAFT_364683.

## Leucine degradation, leucine => acetoacetate + acetyl-CoA (module M00036, complete in this genome)
1) L-Leucine <=> 4-Methyl-2-oxopentanoate. L-Leucine + 2-Oxoglutarate <=> 4-Methyl-2-oxopentanoate + L-Glutamate (R01090, EC 2.6.1.42). Catalysed by branched-chain amino acid aminotransferase: SERLADRAFT_402126, SERLADRAFT_458100.
2) 4-Methyl-2-oxopentanoate + Enzyme N6-(lipoyl)lysine => [Dihydrolipoyllysine-residue (2-methylpropanoyl)transferase] S-(3-methylbutanoyl)dihydrolipoyllysine. 4-Methyl-2-oxopentanoate + Thiamin diphosphate <=> 3-Methyl-1-hydroxybutyl-ThPP + CO2 (R07601, EC 1.2.4.4). Catalysed by 2-oxoisovalerate dehydrogenase E1 component subunit alpha: SERLADRAFT_470621; 2-oxoisovalerate dehydrogenase E1 component subunit beta: SERLADRAFT_398466. Then: 3-Methyl-1-hydroxybutyl-ThPP + Enzyme N6-(lipoyl)lysine <=> [Dihydrolipoyllysine-residue (2-methylpropanoyl)transferase] S-(3-methylbutanoyl)dihydrolipoyllysine + Thiamin diphosphate (R07602, EC 1.2.4.4). Catalysed by 2-oxoisovalerate dehydrogenase E1 component subunit alpha: SERLADRAFT_470621; 2-oxoisovalerate dehydrogenase E1 component subunit beta: SERLADRAFT_398466.
3) [Dihydrolipoyllysine-residue (2-methylpropanoyl)transferase] S-(3-methylbutanoyl)dihydrolipoyllysine <=> 3-Methylbutanoyl-CoA + Enzyme N6-(dihydrolipoyl)lysine. 3-Methylbutanoyl-CoA + Enzyme N6-(dihydrolipoyl)lysine <=> CoA + [Dihydrolipoyllysine-residue (2-methylpropanoyl)transferase] S-(3-methylbutanoyl)dihydrolipoyllysine (R04097, EC 2.3.1.168). Catalysed by 2-oxoisovalerate dehydrogenase E2 component (dihydrolipoyl transacylase): SERLADRAFT_453609.
4) Enzyme N6-(dihydrolipoyl)lysine <=> Enzyme N6-(lipoyl)lysine. Reaction R07618 (SERLADRAFT_478491), as in step 6 of module M00009.
